A KEGG organism pathway
Organism: Enterococcus avium (Prokaryotes > Bacteria > Bacilli > Enterococcus) (part 1 of 2)
Genes are placed on KEGG's reference pathway by orthology. The organism may not use every step.

[Reaction sequence 1]
Step 1: beta-D-Glucose 6-phosphate <=> D-Glucono-1,5-lactone 6-phosphate. beta-D-Glucose 6-phosphate + NADP+ <=> D-Glucono-1,5-lactone 6-phosphate + NADPH + H+ (R02736, EC 1.1.1.363, 1.1.1.49). Catalysed by glucose-6-phosphate 1-dehydrogenase: EH197_19040. Alternatively: beta-D-Glucose 6-phosphate + NAD+ <=> D-Glucono-1,5-lactone 6-phosphate + NADH + H+ (R10907, EC 1.1.1.363). Catalysed by glucose-6-phosphate 1-dehydrogenase: EH197_19040.
Step 2: D-Glucono-1,5-lactone 6-phosphate <=> 6-Phospho-D-gluconate. D-Glucono-1,5-lactone 6-phosphate + H2O <=> 6-Phospho-D-gluconate (R02035, EC 3.1.1.31). Catalysed by 6-phosphogluconolactonase: EH197_19580.
Step 3: 6-Phospho-D-gluconate <=> D-Ribulose 5-phosphate. 6-Phospho-D-gluconate + NADP+ <=> D-Ribulose 5-phosphate + CO2 + NADPH + H+ (R01528, EC 1.1.1.44). Catalysed by 6-phosphogluconate dehydrogenase: gndA (EH197_16495). Alternatively: 6-Phospho-D-gluconate + NAD+ <=> D-Ribulose 5-phosphate + CO2 + NADH + H+ (R10221, EC 1.1.1.343). Catalysed by 6-phosphogluconate dehydrogenase: gndA.
Step 4: D-Ribulose 5-phosphate <=> D-Xylulose 5-phosphate (R01529, EC 5.1.3.1). Catalysed by ribulose-phosphate 3-epimerase: EH197_02725, rpe (EH197_04835), EH197_20875, EH197_22355.
Step 5: From the product of step 3: D-Ribulose 5-phosphate <=> D-Ribose 5-phosphate. D-Ribose 5-phosphate <=> D-Ribulose 5-phosphate (R01056, EC 5.3.1.6). Catalysed by ribose 5-phosphate isomerase A: rpiA (EH197_07785); ribose 5-phosphate isomerase B: rpiB (EH197_04840), rpiB (EH197_06185).
Step 6: D-Ribose 5-phosphate + D-Xylulose 5-phosphate <=> Sedoheptulose 7-phosphate + D-Glyceraldehyde 3-phosphate. Sedoheptulose 7-phosphate + D-Glyceraldehyde 3-phosphate <=> D-Ribose 5-phosphate + D-Xylulose 5-phosphate (R01641, EC 2.2.1.1). Catalysed by transketolase: EH197_03225, EH197_03230, tkt (EH197_05545), EH197_06225, EH197_06230, EH197_08245, EH197_08250, tkt (EH197_15090).
Step 7: Sedoheptulose 7-phosphate + D-Glyceraldehyde 3-phosphate <=> D-Erythrose 4-phosphate + D-Fructose 6-phosphate (R08575, EC 2.2.1.2). Catalysed by transaldolase: fsa (EH197_06190), fsa (EH197_06655).
Step 8: D-Erythrose 4-phosphate + D-Xylulose 5-phosphate <=> D-Fructose 6-phosphate + D-Glyceraldehyde 3-phosphate. D-Fructose 6-phosphate + D-Glyceraldehyde 3-phosphate <=> D-Erythrose 4-phosphate + D-Xylulose 5-phosphate (R01067, EC 2.2.1.1). Catalysed by transketolase: EH197_03225, EH197_03230, tkt, EH197_06225, EH197_06230, EH197_08245, EH197_08250.
Step 9: D-Fructose 6-phosphate <=> alpha-D-Glucose 6-phosphate. alpha-D-Glucose 6-phosphate <=> D-Fructose 6-phosphate (R13199, EC 5.3.1.9). Catalysed by glucose-6-phosphate isomerase: EH197_17015; glucose-6-phosphate isomerase, archaeal: EH197_20755, EH197_20760.
Step 10: alpha-D-Glucose 6-phosphate <=> beta-D-Glucose 6-phosphate (R02739, EC 5.3.1.9). Catalysed by glucose-6-phosphate isomerase: EH197_17015; glucose-6-phosphate isomerase, archaeal: EH197_20755, EH197_20760.

[Reaction sequence 2]
Step 1: D-Ribulose 5-phosphate + Formaldehyde <=> D-arabino-Hex-3-ulose 6-phosphate (R05338, EC 4.1.2.43). Catalysed by 3-hexulose-6-phosphate synthase: hxlA (EH197_05785), hxlA (EH197_09440), EH197_17130.
Step 2: D-arabino-Hex-3-ulose 6-phosphate <=> D-Fructose 6-phosphate (R05339, EC 5.3.1.27). Catalysed by 6-phospho-3-hexuloisomerase: EH197_02720, hxlB (EH197_05790), hxlB (EH197_09435), hxlB (EH197_17125).
Step 3: D-Fructose 6-phosphate <=> D-Fructose 1,6-bisphosphate. ATP + D-Fructose 6-phosphate <=> ADP + D-Fructose 1,6-bisphosphate (R00756, EC 2.7.1.11). Catalysed by 6-phosphofructokinase 1: EH197_08795, pfkA (EH197_16515).
Step 4: D-Fructose 1,6-bisphosphate <=> D-Glyceraldehyde 3-phosphate. D-Fructose 1,6-bisphosphate <=> Glycerone phosphate + D-Glyceraldehyde 3-phosphate (R01068, EC 4.1.2.13). Catalysed by fructose-bisphosphate aldolase, class II: EH197_02665, EH197_05405, EH197_06300, EH197_12635, EH197_12680, EH197_13540, EH197_13730, EH197_19425, EH197_20190, EH197_20880, EH197_22625, EH197_22630; fructose-bisphosphate aldolase, class I: EH197_03450.

[Reaction sequence 3]
Step 1: Acetyl-CoA <=> Acetyl phosphate. Acetyl-CoA + Orthophosphate <=> CoA + Acetyl phosphate (R00230, EC 2.3.1.8). Catalysed by phosphate acetyltransferase: pta (EH197_12250); putative phosphotransacetylase: pduL (EH197_02965), pduL (EH197_15365).
Step 2: Acetyl phosphate <=> Acetate. ATP + Acetate <=> ADP + Acetyl phosphate (R00315, EC 2.7.2.1). Catalysed by acetate kinase: EH197_11635.

[Reaction sequence 4 (genes listed for only part of it)]
Step 1: CO2 + D-Ribulose 1,5-bisphosphate <=> 3-Phospho-D-glycerate. Reaction R00024. No gene is listed for this step.
Step 2: 3-Phospho-D-glycerate <=> 3-Phospho-D-glyceroyl phosphate. ATP + 3-Phospho-D-glycerate <=> ADP + 3-Phospho-D-glyceroyl phosphate (R01512, EC 2.7.2.3). Catalysed by phosphoglycerate kinase: pgk (EH197_13695).
Step 3: 3-Phospho-D-glyceroyl phosphate <=> D-Glyceraldehyde 3-phosphate. D-Glyceraldehyde 3-phosphate + Orthophosphate + NAD+ <=> 3-Phospho-D-glyceroyl phosphate + NADH + H+ (R01061, EC 1.2.1.12). Catalysed by glyceraldehyde 3-phosphate dehydrogenase (phosphorylating): gap (EH197_13690), gap (EH197_15030).
Step 4: D-Glyceraldehyde 3-phosphate <=> Glycerone phosphate (R01015, EC 5.3.1.1). Catalysed by triosephosphate isomerase (TIM): EH197_04925, EH197_05410, EH197_06195, EH197_13700.
Step 5: D-Glyceraldehyde 3-phosphate + Glycerone phosphate <=> D-Fructose 1,6-bisphosphate. Reaction R01068 (EH197_02665, EH197_05405, EH197_06300, EH197_12635, EH197_12680, EH197_13540, EH197_13730, EH197_19425, EH197_20190, EH197_20880, EH197_22625, EH197_22630, EH197_03450), as in step 4 of reaction sequence 2.
Step 6: D-Fructose 1,6-bisphosphate <=> D-Fructose 6-phosphate. D-Fructose 1,6-bisphosphate + H2O <=> D-Fructose 6-phosphate + Orthophosphate (R00762, EC 3.1.3.11). Catalysed by fructose-1,6-bisphosphatase III: EH197_10990.
Step 7: D-Fructose 6-phosphate + D-Glyceraldehyde 3-phosphate <=> D-Erythrose 4-phosphate + D-Xylulose 5-phosphate. Reaction R01067 (EH197_03225, EH197_03230, tkt, EH197_06225, EH197_06230, EH197_08245, EH197_08250), as in step 8 of reaction sequence 1.
Step 8: D-Erythrose 4-phosphate + Glycerone phosphate <=> Sedoheptulose 1,7-bisphosphate. Sedoheptulose 1,7-bisphosphate <=> Glycerone phosphate + D-Erythrose 4-phosphate (R01829, EC 4.1.2.13). Catalysed by fructose-bisphosphate aldolase, class II: EH197_02665, EH197_05405, EH197_06300, EH197_12635, EH197_12680, EH197_13540, EH197_13730, EH197_19425, EH197_20190, EH197_20880, EH197_22625, EH197_22630; fructose-bisphosphate aldolase, class I: EH197_03450.
Step 9: From the product of step 7: D-Erythrose 4-phosphate + D-Fructose 6-phosphate <=> Sedoheptulose 7-phosphate + D-Glyceraldehyde 3-phosphate. Reaction R08575 (fsa), as in step 7 of reaction sequence 1.
Step 10: From the product of step 8: Sedoheptulose 1,7-bisphosphate <=> Sedoheptulose 7-phosphate. Reaction R01845. No gene is listed for this step.
Step 11: Sedoheptulose 7-phosphate + D-Glyceraldehyde 3-phosphate <=> D-Ribose 5-phosphate + D-Xylulose 5-phosphate. Reaction R01641 (EH197_03225, EH197_03230, tkt, EH197_06225, EH197_06230, EH197_08245, EH197_08250), as in step 6 of reaction sequence 1.
Step 12: D-Ribose 5-phosphate <=> D-Ribulose 5-phosphate. Reaction R01056 (rpiA, rpiB), as in step 5 of reaction sequence 1.
Step 13: From the product of step 11: D-Xylulose 5-phosphate <=> D-Ribulose 5-phosphate. Reaction R01529 (EH197_02725, rpe, EH197_20875, EH197_22355), as in step 4 of reaction sequence 1.
Step 14: D-Ribulose 5-phosphate <=> D-Ribulose 1,5-bisphosphate. Reaction R01523. No gene is listed for this step.

[Reaction sequence 5 (genes listed for only part of it)]
Step 1: Acetyl-CoA <=> Pyruvate. 2 Reduced ferredoxin + Acetyl-CoA + CO2 + 2 H+ <=> 2 Oxidized ferredoxin + Pyruvate + CoA (R01196, EC 1.2.7.1). Catalysed by pyruvate-ferredoxin/flavodoxin oxidoreductase: nifJ (EH197_16260). Alternatively: Pyruvate + CoA + Oxidized flavodoxin <=> Acetyl-CoA + CO2 + Reduced flavodoxin (R10866, EC 1.2.8.1). Catalysed by pyruvate-ferredoxin/flavodoxin oxidoreductase: nifJ.
Step 2: Pyruvate <=> Phosphoenolpyruvate. ATP + Pyruvate + Orthophosphate <=> AMP + Phosphoenolpyruvate + Diphosphate (R00206, EC 2.7.9.1). Catalysed by pyruvate, orthophosphate dikinase: EH197_03870.
Step 3: Phosphoenolpyruvate <=> Oxaloacetate. Reaction R00345. No gene is listed for this step.
Alternative to steps 2-3: Pyruvate <=> Oxaloacetate. ATP + Pyruvate + HCO3- <=> ADP + Orthophosphate + Oxaloacetate (R00344, EC 6.4.1.1). Catalysed by pyruvate carboxylase: EH197_15765.
Step 4: Oxaloacetate <=> (S)-Malate. Reaction R00342. No gene is listed for this step.
Step 5: (S)-Malate <=> Fumarate. (S)-Malate <=> Fumarate + H2O (R01082, EC 4.2.1.2). Catalysed by fumarate hydratase, class II: fumC (EH197_21815).
Step 6: Fumarate <=> Succinate. Reaction R02164 or R00402. No gene is listed for this step.
Step 7: Succinate <=> Succinyl-CoA. Reaction R00405. No gene is listed for this step.
Step 8: Succinyl-CoA <=> 2-Oxoglutarate. Reaction R01197. No gene is listed for this step.
Step 9: 2-Oxoglutarate <=> Isocitrate. Isocitrate + NADP+ <=> 2-Oxoglutarate + CO2 + NADPH + H+ (R00267, EC 1.1.1.42). Catalysed by isocitrate dehydrogenase: EH197_17185.
Step 10: Isocitrate <=> cis-Aconitate. Isocitrate <=> cis-Aconitate + H2O (R01900, EC 4.2.1.3). Catalysed by aconitate hydratase: acnA (EH197_17180).
Step 11: cis-Aconitate <=> Citrate. Citrate <=> cis-Aconitate + H2O (R01325, EC 4.2.1.3). Catalysed by aconitate hydratase: acnA.
Step 12: Citrate <=> (3S)-Citryl-CoA. Reaction R01322. No gene is listed for this step.
Step 13: (3S)-Citryl-CoA <=> Oxaloacetate + Acetyl-CoA. Reaction R00354. No gene is listed for this step.

[Reaction sequence 6 (genes listed for only part of it)]
Step 1: D-Gluconic acid <=> 2-Dehydro-3-deoxy-D-gluconate. Reaction R01538. No gene is listed for this step.
Step 2: 2-Dehydro-3-deoxy-D-gluconate <=> 2-Dehydro-3-deoxy-6-phospho-D-gluconate. ATP + 2-Dehydro-3-deoxy-D-gluconate <=> ADP + 2-Dehydro-3-deoxy-6-phospho-D-gluconate (R01541, EC 2.7.1.45). Catalysed by 2-dehydro-3-deoxygluconokinase: EH197_12600, EH197_17135.
Step 3: 2-Dehydro-3-deoxy-6-phospho-D-gluconate <=> D-Glyceraldehyde 3-phosphate + Pyruvate (R05605, EC 4.1.2.14). Catalysed by 2-dehydro-3-deoxyphosphogluconate aldolase / (4S)-4-hydroxy-2-oxoglutarate aldolase: eda (EH197_02320), eda (EH197_12605), eda (EH197_12820), eda (EH197_13465), eda (EH197_17120), EH197_22815.
Step 4: D-Glyceraldehyde 3-phosphate <=> 3-Phospho-D-glyceroyl phosphate. Reaction R01061 (gap), as in step 3 of reaction sequence 4.
Step 5: 3-Phospho-D-glyceroyl phosphate <=> 3-Phospho-D-glycerate. Reaction R01512 (pgk), as in step 2 of reaction sequence 4.

[Reaction sequence 7 (genes listed for only part of it)]
Step 1: Nitrate <=> Nitrite. Reaction R00791 or R00794 or R00796 or R00798. No gene is listed for this step.
Step 2: Nitrite <=> Ammonia. Ammonia + 3 NAD+ + 2 H2O <=> Nitrite + 3 NADH + 3 H+ (R00787, EC 1.7.1.4). Catalysed by nitrite reductase [NAD(P)H] small subunit: EH197_12725; nitrite reductase [NAD(P)H] large subunit: EH197_12720. Alternatively: Ammonia + 3 NADP+ + 2 H2O <=> Nitrite + 3 NADPH + 3 H+ (R00789, EC 1.7.1.4). Catalysed by nitrite reductase [NAD(P)H] small subunit: EH197_12725; nitrite reductase [NAD(P)H] large subunit: EH197_12720.

[Further reactions]
Acetyl-CoA <=> Malonyl-CoA. ATP + Acetyl-CoA + HCO3- <=> ADP + Orthophosphate + Malonyl-CoA (R00742, EC 6.4.1.2). Catalysed by acetyl-CoA carboxylase, biotin carboxylase subunit: EH197_18600; acetyl-CoA carboxylase carboxyl transferase subunit alpha: EH197_18590; acetyl-CoA carboxylase carboxyl transferase subunit beta: EH197_18595; acetyl-CoA carboxylase biotin carboxyl carrier protein: accB (EH197_18610).
Propenoyl-CoA <=> Propanoyl-CoA. Propanoyl-CoA + NADP+ <=> Propenoyl-CoA + NADPH + H+ (R00919, EC 1.3.1.-). Catalysed by acrylyl-CoA reductase (NADPH): EH197_12300.
Catechol <=> 2-Hydroxymuconate semialdehyde. Catechol + Oxygen <=> 2-Hydroxymuconate semialdehyde (R00816, EC 1.13.11.2). Catalysed by catechol 2,3-dioxygenase: EH197_19555, EH197_22985.
2-Hydroxymuconate <=> gamma-Oxalocrotonate (R03966, EC 5.3.2.6). Catalysed by 4-oxalocrotonate tautomerase: EH197_09480, EH197_18505.
Acetaldehyde <=> Acetyl-CoA. Acetaldehyde + CoA + NAD+ <=> Acetyl-CoA + NADH + H+ (R00228, EC 1.2.1.10). Catalysed by acetaldehyde dehydrogenase (acetylating): EH197_02970, EH197_15355; acetaldehyde dehydrogenase / alcohol dehydrogenase: EH197_08365.
4-Methylcatechol <=> 2-Hydroxy-5-methyl-cis,cis-muconic semialdehyde. 4-Methylcatechol + Oxygen <=> 2-Hydroxy-5-methyl-cis,cis-muconic semialdehyde (R05295, EC 1.13.11.2). Catalysed by catechol 2,3-dioxygenase: EH197_19555, EH197_22985.
2-Hydroxy-5-methyl-cis,cis-muconate <=> 2-Oxo-5-methyl-cis-muconate (R05389, EC 5.3.2.6). Catalysed by 4-oxalocrotonate tautomerase: EH197_09480, EH197_18505.
(R)-3-Hydroxybutanoyl-CoA <=> Crotonoyl-CoA. (R)-3-Hydroxybutanoyl-CoA <=> Crotonoyl-CoA + H2O (R03027, EC 4.2.1.55). Catalysed by 3-hydroxybutyryl-CoA dehydratase: EH197_16060.
Oxaloacetate + Acetyl-CoA <=> Citrate. Citrate + CoA <=> Acetyl-CoA + H2O + Oxaloacetate (R00351, EC 2.3.3.1, 2.3.3.5). Catalysed by citrate synthase: EH197_17175.
Isocitrate <=> Oxalosuccinate. Isocitrate + NADP+ <=> Oxalosuccinate + NADPH + H+ (R01899, EC 1.1.1.42). Catalysed by isocitrate dehydrogenase: EH197_17185.
Oxalosuccinate <=> 2-Oxoglutarate. Oxalosuccinate <=> 2-Oxoglutarate + CO2 (R00268, EC 1.1.1.42). Catalysed by isocitrate dehydrogenase: EH197_17185.
2-Oxoglutarate <=> L-Glutamate. L-Glutamate + NADP+ + H2O <=> 2-Oxoglutarate + Ammonia + NADPH + H+ (R00248, EC 1.4.1.13, 1.4.1.4). Catalysed by glutamate dehydrogenase (NADP+): EH197_17020; glutamate synthase (NADPH) large chain: EH197_19030; glutamate synthase (NADPH) small chain: gltA (EH197_15690), EH197_19025.
5-Oxopentanoate <=> Glutarate. 5-Oxopentanoate + NAD+ + H2O <=> Glutarate + NADH + H+ (R02401, EC 1.2.1.20). Catalysed by succinate-semialdehyde dehydrogenase / glutarate-semialdehyde dehydrogenase: EH197_21480.
L-Lysine <=> D-Lysine (R00460, EC 5.1.1.10). Catalysed by amino-acid racemase: EH197_09350.
Glycine <=> L-Serine. 5,10-Methylenetetrahydrofolate + Glycine + H2O <=> Tetrahydrofolate + L-Serine (R00945, EC 2.1.2.1). Catalysed by glycine hydroxymethyltransferase: EH197_19490.
Hydroxypyruvate <=> D-Glycerate. D-Glycerate + NAD+ <=> Hydroxypyruvate + NADH + H+ (R01388, EC 1.1.1.29). Catalysed by glycerate dehydrogenase: EH197_11805.
D-Glycerate <=> 2-Phospho-D-glycerate. D-Glycerate + ATP <=> 2-Phospho-D-glycerate + ADP (R08572, EC 2.7.1.165). Catalysed by glycerate 2-kinase: EH197_09040, EH197_11200.
2-Phospho-D-glycerate <=> Phosphoenolpyruvate. 2-Phospho-D-glycerate <=> Phosphoenolpyruvate + H2O (R00658, EC 4.2.1.11). Catalysed by enolase 1/2/3: EH197_13705.
4-Methylbenzyl alcohol <=> p-Tolualdehyde. 4-Methylbenzyl alcohol + NAD+ <=> p-Tolualdehyde + NADH + H+ (R05282, EC 1.1.1.90). Catalysed by aryl-alcohol dehydrogenase: EH197_01780.
2-Methylbenzyl alcohol <=> 2-Methylbenzaldehyde. 2-Methylbenzyl alcohol + NAD+ <=> 2-Methylbenzaldehyde + NADH + H+ (R05348, EC 1.1.1.90). Catalysed by aryl-alcohol dehydrogenase: EH197_01780.
3-Methylbenzyl alcohol <=> 3-Methylbenzaldehyde. 3-Methylbenzyl alcohol + NAD+ <=> 3-Methylbenzaldehyde + NADH + H+ (R05347, EC 1.1.1.90). Catalysed by aryl-alcohol dehydrogenase: EH197_01780.
Formate + Tetrahydrofolate <=> 10-Formyltetrahydrofolate. Tetrahydrofolate + Formate + ATP <=> ADP + Orthophosphate + 10-Formyltetrahydrofolate (R00943, EC 6.3.4.3). Catalysed by formate--tetrahydrofolate ligase: EH197_15200.
10-Formyltetrahydrofolate <=> 5,10-Methenyltetrahydrofolate. 5,10-Methenyltetrahydrofolate + H2O <=> 10-Formyltetrahydrofolate + H+ (R01655, EC 3.5.4.9). Catalysed by methylenetetrahydrofolate dehydrogenase (NADP+) / methenyltetrahydrofolate cyclohydrolase: EH197_19165.
5,10-Methenyltetrahydrofolate <=> 5,10-Methylenetetrahydrofolate. 5,10-Methylenetetrahydrofolate + NADP+ <=> 5,10-Methenyltetrahydrofolate + NADPH (R01220, EC 1.5.1.5). Catalysed by methylenetetrahydrofolate dehydrogenase (NADP+) / methenyltetrahydrofolate cyclohydrolase: EH197_19165.
5,10-Methylenetetrahydrofolate <=> 5-Methyltetrahydrofolate. 5-Methyltetrahydrofolate + NAD+ <=> 5,10-Methylenetetrahydrofolate + NADH + H+ (R07168, EC 1.5.1.54). Catalysed by methylenetetrahydrofolate reductase (NADH): metF (EH197_02045).
L-Aspartate <=> 4-Phospho-L-aspartate. ATP + L-Aspartate <=> ADP + 4-Phospho-L-aspartate (R00480, EC 2.7.2.4). Catalysed by aspartate kinase: EH197_10335.
4-Phospho-L-aspartate <=> L-Aspartate 4-semialdehyde. L-Aspartate 4-semialdehyde + Orthophosphate + NADP+ <=> 4-Phospho-L-aspartate + NADPH + H+ (R02291, EC 1.2.1.11). Catalysed by aspartate-semialdehyde dehydrogenase: EH197_09690.
Ascorbate <=> L-Ascorbate 6-phosphate. Protein N(pi)-phospho-L-histidine + Ascorbate <=> Protein histidine + L-Ascorbate 6-phosphate (R07671, EC 2.7.1.194). Catalysed by ascorbate PTS system EIIA or EIIAB component: EH197_02345, EH197_03245, EH197_17520; ascorbate PTS system EIIB component: EH197_02340, EH197_02680, EH197_03240, EH197_05535, EH197_05560, EH197_06680; ascorbate PTS system EIIC component: EH197_02335, EH197_02675, EH197_03235, EH197_05540, EH197_05565, EH197_06685.
L-Ribulose 5-phosphate <=> D-Xylulose 5-phosphate (R05850, EC 5.1.3.4). Catalysed by L-ribulose-5-phosphate 4-epimerase: EH197_00760, EH197_00925, EH197_06415, EH197_08255.
Oxaloacetate <=> Phosphoenolpyruvate. ATP + Oxaloacetate <=> ADP + Phosphoenolpyruvate + CO2 (R00341, EC 4.1.1.49). Catalysed by phosphoenolpyruvate carboxykinase (ATP): EH197_15415.
Benzyl alcohol <=> Benzaldehyde. Benzyl alcohol + NAD+ <=> Benzaldehyde + NADH + H+ (R01763, EC 1.1.1.90). Catalysed by aryl-alcohol dehydrogenase: EH197_01780.
(Z)-But-2-ene-1,2,3-tricarboxylate <=> (2S,3R)-3-Hydroxybutane-1,2,3-tricarboxylate. (2S,3R)-3-Hydroxybutane-1,2,3-tricarboxylate <=> (Z)-But-2-ene-1,2,3-tricarboxylate + H2O (R04425, EC 4.2.1.99). Catalysed by aconitate hydratase A / 2-methylisocitrate dehydratase: acnA.
Ethylene glycol <=> Glycolaldehyde. Ethylene glycol + NAD+ <=> Glycolaldehyde + NADH + H+ (R01781, EC 1.1.1.77). Catalysed by lactaldehyde reductase: EH197_03275, EH197_05400, EH197_21870.
Glycolate <=> Glyoxylate. Glycolate + NAD+ <=> Glyoxylate + NADH + H+ (R00717, EC 1.1.1.29). Catalysed by glycerate dehydrogenase: EH197_11805.

This pathway is Microbial metabolism in diverse environments - Enterococcus avium.
KEGG pathway eav01120
Class: Pathway map
